2702.194 (emmamglass/Gardnerella_Pangenome): Aminoacyl-tRNA biosynthesis
Organism: Gardnerella vaginalis
19 reactions and 23 genes.
The model file names no subsystems; reactions are grouped by the subsystem or pathway that their identifiers have in BiGG, VMH, KEGG or MetaCyc, so a group may be only a fragment of its pathway.
Identifiers like gvg:HMPREF0421_20283 are KEGG genes, often of other species, which seem to stand in for this genome's matching genes.

- L-Methionine + tRNA(Met) + ATP ⇌ L-Methionyl-tRNA + PPi + AMP + H+ in the cytosol. L-Methionine:tRNAMet ligase (AMP-forming) (EC 6.1.1.10), encoded by gvg:HMPREF0421_20283.
- L-Isoleucine + tRNA(Ile) + ATP ⇌ L-Isoleucyl-tRNA(Ile) + PPi + AMP + H+ in the cytosol. Isoleucyl-tRNA synthetase (EC 6.1.1.5), encoded by gvg:HMPREF0421_20485.
- L-Lysine + tRNA(Lys) + ATP ⇌ L-Lysyl-tRNA + PPi + AMP in the cytosol. L-Lysine:tRNALys ligase (AMP-forming) (EC 6.1.1.6), encoded by mul:MUL_1626 or gvg:HMPREF0421_20537.
- L-Threonine + tRNA(Thr) + ATP ⇌ L-Threonyl-tRNA(Thr) + PPi + AMP + 2 H+ in the cytosol. L-Threonine:tRNA(Thr) ligase (AMP-forming) (EC 6.1.1.3), encoded by gvg:HMPREF0421_20690.
- tRNA(Cys) + L-Cysteine + ATP ⇌ L-Cysteinyl-tRNA(Cys) + PPi + AMP + H+ in the cytosol. L-Cysteine:tRNA(Cys) ligase (AMP-forming) (EC 6.1.1.16), encoded by gvg:HMPREF0421_21138.
- tRNA(Asp) + ATP + L-Aspartate ⇌ L-Aspartyl-tRNA(Asp) + PPi + AMP + H+ in the cytosol. Aspartyl-tRNA synthetase (EC 6.1.1.12, 6.1.1.23), encoded by gvg:HMPREF0421_20832.
- L-Arginine + tRNA(Arg) + ATP ⇌ L-Arginyl-tRNA + PPi + AMP + H+ in the cytosol. Arginyl-tRNA synthetase (EC 6.1.1.19), encoded by gvg:HMPREF0421_21318.
- tRNA(Phe) + ATP + L-Phenylalanine ⇌ L-Phenylalanyl-tRNA(Phe) + PPi + AMP + H+ in the cytosol. L-Phenylalanine:tRNA(Ala) ligase (AMP-forming) (EC 6.1.1.20), encoded by gvg:HMPREF0421_20584 or gvh:HMPREF9231_0965.
- tRNA(Pro) + ATP + L-Proline ⇌ L-Prolyl-tRNA(Pro) + PPi + AMP + 2 H+ in the cytosol. L-Proline:tRNA(Pro) ligase (AMP-forming) (EC 6.1.1.15), encoded by gvh:HMPREF9231_0633.
- tRNA(Val) + ATP + L-Valine ⇌ L-Valyl-tRNA(Val) + PPi + AMP + H+ in the cytosol. L-Valine:tRNAVal ligase (AMP-forming) (EC 6.1.1.9), encoded by gvg:HMPREF0421_21319.
- tRNA(Ser) + ATP + L-Serine ⇌ L-Seryl-tRNA(Ser) + PPi + AMP + 2 H+ in the cytosol. L-Serine:tRNA(Ser) ligase (AMP-forming) (EC 6.1.1.11), encoded by gvg:HMPREF0421_20415.
- L-Histidine + tRNA(His) + ATP ⇌ L-Histidyl-tRNA(His) + PPi + AMP + H+ in the cytosol. Histidyl-tRNA synthetase (EC 6.1.1.21), encoded by gvg:HMPREF0421_20833.
- tRNA(Tyr) + ATP + L-Tyrosine ⇌ L-Tyrosyl-tRNA(Tyr) + PPi + AMP + H+ in the cytosol. L-Tyrosine:tRNA(Tyr) ligase (AMP-forming) (EC 6.1.1.1), encoded by gvg:HMPREF0421_20590.
- tRNA(Leu) + ATP + L-Leucine ⇌ L-Leucyl-tRNA + PPi + AMP + H+ in the cytosol. L-Leucine:tRNA(Leu) ligase (AMP-forming) (EC 6.1.1.4), encoded by gvg:HMPREF0421_20733.
- ATP + L-Alanine + tRNA(Ala) ⇌ PPi + AMP + H+ + L-Alanyl-tRNA in the cytosol. Alanine---Trna Ligase (EC 6.1.1.7), encoded by gvg:HMPREF0421_21093.
- L-Tryptophan + tRNA(Trp) + ATP ⇌ L-Tryptophanyl-tRNA(Trp) + PPi + AMP + H+ in the cytosol. L-Tryptophan -tRNA(Trp) ligase (AMP-forming) (EC 6.1.1.2), encoded by gvg:HMPREF0421_20153.
- tRNA(Gly) + ATP + Glycine ⇌ Glycyl-tRNA(Gly) + PPi + AMP + H+ in the cytosol. Glycine:tRNA(Gly) ligase (AMP-forming) (EC 6.1.1.14), encoded by gvg:HMPREF0421_20511.
- Glu-tRNA(Gln) + H2O + ATP + L-Glutamine ⇌ Gln-tRNA(Gln) + ADP + Phosphate + L-Glutamate + H+ in the cytosol. Glu-Trna(Gln):L-Glutamine Amido-Ligase(Adp-Forming) (EC 6.3.5.7), encoded by gvg:HMPREF0421_20065 or gvg:HMPREF0421_20064 or nac:AQV86_03005 or gvg:HMPREF0421_20063.
- Asn-tRNA(Asn) + ADP + Phosphate + L-Glutamate + 2 H+ ⇌ Asp-tRNA(Asn) + H2O + ATP + L-Glutamine in the cytosol. Asp-tRNA(Asn):L-glutamine amido-ligase (ADP-forming) (EC 6.3.5.6), encoded by gvg:HMPREF0421_20065 or gvg:HMPREF0421_20064 or nac:AQV86_03005 or gvg:HMPREF0421_20063.